One subsystem of Published model iCA1273, a genome-scale metabolic model of an organism that the file does not name: 1 reaction and 2 genes.
The model file names no subsystems; reactions are grouped by the subsystem or pathway that their identifiers have in BiGG, VMH, KEGG or MetaCyc, so a group may be only a fragment of its pathway.

1. sulfite reductase NADPH2
   5 H+ + 3 Nicotinamide adenine dinucleotide phosphate reduced + Sulfite → 3 H2O + Hydrogen sulfide + 3 Nicotinamide adenine dinucleotide phosphate  (cytosol)
   Genes: ECW_m2971 and ECW_m2972

Genes: ECW_m2971, ECW_m2972

Subsystem: Sulfur metabolism